Butanoate metabolism in Cellulophaga algicola DSM 14237
Subsystem of KBase model GCF_000186265.1, a genome-scale metabolic model of Cellulophaga algicola DSM 14237. It holds 3 reactions and 4 genes.
The model file names no subsystems; reactions are grouped by the subsystem or pathway that their identifiers have in BiGG, VMH, KEGG or MetaCyc, so a group may be only a fragment of its pathway.

- NAD + ACTN ⇌ NADH + H+ + DTYL in the cytosol. Acetoin:NAD+ oxidoreductase (EC 1.1.1.-, 1.1.1.304, 1.1.1.5), encoded by CELAL_RS17850 and CELAL_RS20880.
- NADH + H+ + Butanal ⇌ NAD + n-Butanol in the cytosol. rxn02527 (EC 1.1.1.-), encoded by CELAL_RS20285.
- ATP + CoA + Acetoacetate → PPi + AMP + H+ + Acetoacetyl-CoA in the cytosol. Acetoacetate:CoA ligase (AMP-forming) (EC 6.2.1.16), encoded by CELAL_RS00530.

Genes: CELAL_RS17850, CELAL_RS20880, CELAL_RS20285, CELAL_RS00530